Glycerophospholipid metabolism in an organism or community that the file does not name
Subsystem of Pseudomonas_A_stutzeri_MAG_01__testmultiplegenomes_RAST_fbamodel_SEED_model (TheMEMOLab/SalmonMicrobialGenomeAtlas_SMGA), a genome-scale metabolic model of an organism or community that the file does not name. It holds 6 reactions and 6 genes.
The model file names no subsystems; reactions are grouped by the subsystem or pathway that their identifiers have in BiGG, VMH, KEGG or MetaCyc, so a group may be only a fragment of its pathway.

1. sn-Glycero-3-phosphocholine glycerophosphohydrolase, EC 3.1.4.2, 3.1.4.46
   H2O + Glycerophosphocholine → H+ + Glycerol-3-phosphate + Choline  (cytosol_0)
   Genes: Pseudomonas_A_stutzeri_MAG_01__testmultiplegenomes.RAST.CDS.1981

2. sn-Glycerol-3-phosphate:NADP+ 2-oxidoreductase, EC 1.1.1.94
   NADP + Glycerol-3-phosphate ⇌ NADPH + H+ + Glycerone-phosphate  (cytosol_0)
   Genes: Pseudomonas_A_stutzeri_MAG_01__testmultiplegenomes.RAST.CDS.2201

3. sn-Glycerol-3-phosphate:NAD+ 2-oxidoreductase, EC 1.1.1.8, 1.1.1.94
   NAD + Glycerol-3-phosphate ⇌ NADH + H+ + Glycerone-phosphate  (cytosol_0)
   Genes: Pseudomonas_A_stutzeri_MAG_01__testmultiplegenomes.RAST.CDS.2201

4. sn-Glycerol-3-phosphate:(acceptor) 2-oxidoreductase, EC 1.1.5.3, 1.1.99.5
   FAD + H+ + Glycerol-3-phosphate ⇌ Glycerone-phosphate + FADH2  (cytosol_0)
   Genes: Pseudomonas_A_stutzeri_MAG_01__testmultiplegenomes.RAST.CDS.3027 or Pseudomonas_A_stutzeri_MAG_01__testmultiplegenomes.RAST.CDS.4084

5. sn-Glycero-3-phosphoethanolamine glycerophosphohydrolase, EC 3.1.4.2, 3.1.4.46
   H2O + Glycerophosphoethanolamine → H+ + Glycerol-3-phosphate + Aminoethanol  (cytosol_0)
   Genes: Pseudomonas_A_stutzeri_MAG_01__testmultiplegenomes.RAST.CDS.1981

6. ethanolamine ammonia lyase acetaldehyde forming, EC 4.3.1.7
   Aminoethanol → NH3 + Acetaldehyde  (cytosol_0)
   Genes: Pseudomonas_A_stutzeri_MAG_01__testmultiplegenomes.RAST.CDS.1804 or Pseudomonas_A_stutzeri_MAG_01__testmultiplegenomes.RAST.CDS.1802

Genes: Pseudomonas_A_stutzeri_MAG_01__testmultiplegenomes.RAST.CDS.2201, Pseudomonas_A_stutzeri_MAG_01__testmultiplegenomes.RAST.CDS.3027, Pseudomonas_A_stutzeri_MAG_01__testmultiplegenomes.RAST.CDS.4084, Pseudomonas_A_stutzeri_MAG_01__testmultiplegenomes.RAST.CDS.1804, Pseudomonas_A_stutzeri_MAG_01__testmultiplegenomes.RAST.CDS.1802, Pseudomonas_A_stutzeri_MAG_01__testmultiplegenomes.RAST.CDS.1981